Reactions with no subsystem in Lentilactobacillus senioris DSM 24302 = JCM 17472 (part 2 of 2)
Subsystem of Lactobacillus senioris DSM 24302 = JCM 17472 (Tjmoutinho/Lactobacillus), a genome-scale metabolic model of Lentilactobacillus senioris DSM 24302 = JCM 17472. It holds 230 reactions and 230 genes.

reaction | equation | compartment | EC | gene rule | PMID
isohexadecanoyl-Diacylglycerol kinase | ATP + 1,2-Diisohexadecanoyl-sn-glycerol <=> ADP + 1,2-diisohexadecanoyl-sn-glycerol 3-phosphate | cytosol | 2.7.1.107 | 1423802_._3_._peg_._567 | -
isohexadecanoyl-phosphatidate cytidylyltransferase | CTP + 1,2-diisohexadecanoyl-sn-glycerol 3-phosphate <=> PPi + H+ + CDP-1,2-diisohexadecanoylglycerol | cytosol | 2.7.7.41 | 1423802_._3_._peg_._34 | -
UDPglucosamine 4-epimerase | UDP-glucosamine <=> UDP-galactosamine | cytosol | 5.1.3.16 | 1423802_._3_._peg_._483 or 1423802_._3_._peg_._484 | -
O-Acylcarnitine acylhydrolase | H2O + O-Acylcarnitine <=> Carboxylic acid + H+ + Carnitine | cytosol | 3.1.1.28 | 1423802_._3_._peg_._1135 or 1423802_._3_._peg_._1136 or 1423802_._3_._peg_._1137 | -
ATP:erythritol 4-phosphotransferase | ATP + Phycite <=> ADP + D-Erythritol 4-phosphate | cytosol | 2.7.1.27 | 1423802_._3_._peg_._1414 or 1423802_._3_._peg_._1415 or 1423802_._3_._peg_._1416 or 1423802_._3_._peg_._1417 or 1423802_._3_._peg_._1418 or 1423802_._3_._peg_._636 or 1423802_._3_._peg_._637 | -
rxn04132 | H2O + 5-Hydroxyisourate => CO2 + H+ + (R)-Allantoin | cytosol | - | - | -
ATP:viomycin O-phosphotransferase | ATP + Viomycin <=> ADP + H+ + O-Phosphoviomycin | cytosol | 2.7.1.103 | 1423802_._3_._peg_._567 | -
anteisopentadecanoyl-Diacylglycerol kinase | ATP + 1,2-Dianteisopentadecanoyl-sn-glycerol <=> ADP + 1,2-dianteisopentadecanoyl-sn-glycerol 3-phosphate | cytosol | 2.7.1.107 | 1423802_._3_._peg_._567 | -
anteisopentadecanoyl-phosphatidate cytidylyltransferase | CTP + 1,2-dianteisopentadecanoyl-sn-glycerol 3-phosphate <=> PPi + H+ + CDP-1,2-dianteisopentadecanoylglycerol | cytosol | 2.7.7.41 | 1423802_._3_._peg_._34 | -
trehalose 6-phosphate:phosphate b-D-glucosyltransferase | Phosphate + Trehalose 6-phosphate <=> D-glucose-6-phosphate + beta-D-Glucose 1-phosphate | cytosol | 2.4.1.216 | 1423802_._3_._peg_._2166 | -
anteisopentadecanoyl-lipoteichoic acid synthesis (n=24), linked, unsubstituted | 24 CDPglycerol + Diglucosyl-1,2 dianteisopentadecanoylglycerol <=> 24 CMP + 24 H+ + Anteisopentadecanoyllipoteichoic acid (n=24), linked, unsubstituted | cytosol | 2.7.8.12 | 1423802_._3_._peg_._1292 or 1423802_._3_._peg_._1293 or 1423802_._3_._peg_._556 or 1423802_._3_._peg_._557 | -
ATP:protein-L-histidine N(pi)-phosphotransferase | ATP + Protein histidine <=> ADP + H+ + Protein N-pros-phosphohistidine | cytosol | 2.7.13.1 | 1423802_._3_._peg_._65 | -
rxn06750 | CMP-N-acetylneuraminate + GM2 <=> CMP + H+ + GD2 | cytosol | 2.4.99.8 | 1423802_._3_._peg_._740 or 1423802_._3_._peg_._741 | -
[Protein]-L-serine epimerase | Protein serine <=> [Protein]-D-serine | cytosol | 5.1.1.16 | 1423802_._3_._peg_._2018 or 1423802_._3_._peg_._2019 | -
ADP:D-ribose-5-phosphate adenylyltransferase | ADP + ribose-5-phosphate <=> Phosphate + ADPribose | cytosol | 2.7.7.35 | 1423802_._3_._peg_._1897 or 1423802_._3_._peg_._1898 | -
isopentadecanoyl-lipoteichoic acid synthesis (n=24), linked, unsubstituted | 24 CDPglycerol + Diglucosyl-1,2 diisopentadecanoylglycerol <=> 24 CMP + 24 H+ + Isopentadecanoyllipoteichoic acid (n=24), linked, unsubstituted | cytosol | 2.7.8.12 | 1423802_._3_._peg_._1292 or 1423802_._3_._peg_._1293 or 1423802_._3_._peg_._556 or 1423802_._3_._peg_._557 | -
CMP-N-acetylneuraminate:alpha-N-acetylneuraminyl-2,3-beta-D-galactoside alpha-2,8-N-acetylneuraminyltransferase | CMP-N-acetylneuraminate + alpha-N-Acetylneuraminyl-2,3-beta-D-galactosyl-R <=> CMP + H+ + alpha-N-Acetylneuraminyl-2,8-alpha-N-acetylneuraminyl-2,3-beta-D- galactosyl-R | cytosol | 2.4.99.8 | 1423802_._3_._peg_._740 or 1423802_._3_._peg_._741 | -
Lysolecithin 2,3-acylmutase | 3-Lysolecithin <=> 2-Lysolecithin | cytosol | 5.4.1.1 | 1423802_._3_._peg_._367 | -
Dihydrolipoamide:NAD+ oxidoreductase | NAD + Dihydrolipoamide <=> NADH + H+ + Lipoamide | cytosol | 1.8.1.4 | 1423802_._3_._peg_._1476 or 1423802_._3_._peg_._1831 | -
diacylglycerol kinase (n-C12:0) | ATP + 1,2-Diacyl-sn-glycerol didodecanoyl <=> ADP + 1,2-didodecanoyl-sn-glycerol 3-phosphate | cytosol | 2.7.1.107 | 1423802_._3_._peg_._567 | -
CDP-diacylglycerol synthetase (n-C12:0) | CTP + 1,2-didodecanoyl-sn-glycerol 3-phosphate <=> PPi + H+ + CDP-1,2-didodecanoylglycerol | cytosol | 2.7.7.41 | 1423802_._3_._peg_._34 | -
myristoyl-lipoteichoic acid synthesis (n=24), linked, unsubstituted | 24 CDPglycerol + Diglucosyl-1,2 dimyristoylglycerol <=> 24 CMP + 24 H+ + Myristoyllipoteichoic acid (n=24), linked, unsubstituted | cytosol | 2.7.8.12 | 1423802_._3_._peg_._1292 or 1423802_._3_._peg_._1293 or 1423802_._3_._peg_._556 or 1423802_._3_._peg_._557 | -
Undecaprenyl-diphospho-N-acetylmuramoyl-(N-acetylglucosamine)- | ATP + NH3 + Undecaprenyl-diphospho-N-acetylmuramoyl--N-acetylglucosamine-L-ala-D-glu-meso-2-6-diaminopimeloyl-D-ala-D-ala => ADP + Phosphate + H+ + Undecaprenyl-diphospho-N-acetylmuramoyl-(N-acetylglucosamine)-L-alanyl-D-glutaminyl-meso-2,6-diaminopimeloyl-D-alanyl-D-alanine | cytosol | 6.3.1.2 | 1423802_._3_._peg_._758 or 1423802_._3_._peg_._759 or 1423802_._3_._peg_._760 | -
CDP-glycerol:poly(glycerophosphate) glycerophosphotransferase | 45 CDPglycerol + N-Acetyl-beta-D-mannosaminyl-1,4-N-acetyl-D- glucosaminyldiphosphoundecaprenol <=> 45 CMP + 45 H+ + Prenol-45n teichoic acid | cytosol | 2.7.8.12 | 1423802_._3_._peg_._1292 or 1423802_._3_._peg_._1293 or 1423802_._3_._peg_._556 or 1423802_._3_._peg_._557 | -
Poly(glycerol-phosphate) alpha-glucosyltransferase | 45 UDP-glucose + Prenol-45n teichoic acid => 45 UDP + Prenol-45n teichoic acid-glucose substituted | cytosol | 2.4.1.52 | - | -
D-alanine-poly(phosphoribitol) ligase | 45 ATP + 45 D-Alanine + Prenol-45n teichoic acid => 45 PPi + 45 AMP + 90 H+ + Prenol-45n teichoic acid-alanine substituted | cytosol | 6.1.1.13 | - | -
adenylate kinase (Inorganic triphosphate) | AMP + Triphosphate <=> ADP + PPi | cytosol | - | 1423802_._3_._peg_._1815 or 1423802_._3_._peg_._1816 | -
rxn04133 | H2O + 5-Hydroxyisourate => CO2 + H+ + Allantoin | cytosol | - | - | -
palmitoyl-lipoteichoic acid synthesis (n=24), linked, unsubstituted | 24 CDPglycerol + Diglucosyl-1,2 dipalmitoylglycerol <=> 24 CMP + 24 H+ + Palmitoyllipoteichoic acid (n=24), linked, unsubstituted | cytosol | 2.7.8.12 | 1423802_._3_._peg_._1292 or 1423802_._3_._peg_._1293 or 1423802_._3_._peg_._556 or 1423802_._3_._peg_._557 | -
hydrogen peroxide reductase (thioredoxin) | H2O2 + trdrd => 2 H2O + trdox | cytosol | 1.11.1.- | Thioredoxin or Thioredoxin | -
isotetradecanoyl-Diacylglycerol kinase | ATP + 1,2-Diisotetradecanoyl-sn-glycerol <=> ADP + 1,2-diisotetradecanoyl-sn-glycerol 3-phosphate | cytosol | 2.7.1.107 | 1423802_._3_._peg_._567 | -
isotetradecanoyl-phosphatidate cytidylyltransferase | CTP + 1,2-diisotetradecanoyl-sn-glycerol 3-phosphate <=> PPi + H+ + CDP-1,2-diisotetradecanoylglycerol | cytosol | 2.7.7.41 | 1423802_._3_._peg_._34 | -
rxn06759 | CMP-N-acetylneuraminate + GM1 <=> CMP + H+ + GD1b | cytosol | 2.4.99.8 | 1423802_._3_._peg_._740 or 1423802_._3_._peg_._741 | -
diacylglycerol kinase (n-C14:0) | ATP + 1,2-Diacyl-sn-glycerol ditetradecanoyl <=> ADP + 1,2-ditetradecanoyl-sn-glycerol 3-phosphate | cytosol | 2.7.1.107 | 1423802_._3_._peg_._567 | -
CDP-diacylglycerol synthetase (n-C14:0) | CTP + 1,2-ditetradecanoyl-sn-glycerol 3-phosphate <=> PPi + H+ + CDP-1,2-ditetradecanoylglycerol | cytosol | 2.7.7.41 | 1423802_._3_._peg_._34 | -
diacylglycerol kinase (n-C16:1) | ATP + 1,2-Diacyl-sn-glycerol dihexadec-9-enoyl <=> ADP + 1,2-dihexadec-9-enoyl-sn-glycerol 3-phosphate | cytosol | 2.7.1.107 | 1423802_._3_._peg_._567 | -
CDP-diacylglycerol synthetase (n-C16:1) | CTP + 1,2-dihexadec-9-enoyl-sn-glycerol 3-phosphate <=> PPi + H+ + CDP-1,2-dihexadec-9-enoylglycerol | cytosol | 2.7.7.41 | 1423802_._3_._peg_._34 | -
cob(II)yrinic acid a,c-diamide reductase | NAD + H+ + 2 Cob(I)yrinate diamide => NADH + 2 Cob(II)yrinate diamide | cytosol | - | - | -
2-octaprenyl-6-methoxyphenol hydroxylase | O2 + 2-Octaprenyl-6-methoxyphenol => H2O + 2-Octaprenyl-6-methoxy-1,4-benzoquinone | cytosol | - | - | -
stearoyl-UDP-glucosyltransferase (monoglucosyl) | UDP-glucose + 1,2-Diacyl-sn-glycerol dioctadecanoyl => UDP + Monoglucosyl-1,2 distearoylglycerol | cytosol | - | - | -
stearoyl-UDP-glucosyltransferase (diglucosyl) | UDP-glucose + Monoglucosyl-1,2 distearoylglycerol => UDP + Diglucosyl-1,2 distearoylglycerol | cytosol | - | - | -
stearoyl-lipoteichoic acid synthesis (n=24), linked, unsubstituted | 24 CDPglycerol + Diglucosyl-1,2 distearoylglycerol <=> 24 CMP + 24 H+ + Stearoyllipoteichoic acid (n=24), linked, unsubstituted | cytosol | 2.7.8.12 | 1423802_._3_._peg_._1292 or 1423802_._3_._peg_._1293 or 1423802_._3_._peg_._556 or 1423802_._3_._peg_._557 | -
stearoyl-lipoteichoic acid synthesis (n=24), linked, N-acetylglucosamine substituted | 24 UDP-N-acetylglucosamine + Stearoyllipoteichoic acid (n=24), linked, unsubstituted => 24 UDP + Stearoyllipoteichoic acid (n=24), linked, N-acetyl-D-glucosamine | cytosol | 2.7.8.- | - | -
stearoyl-lipoteichoic acid synthesis (n=24), unlinked, D-alanine substituted | 24 ATP + 24 D-Alanine + Stearoyllipoteichoic acid (n=24), linked, unsubstituted => 24 PPi + 24 AMP + 48 H+ + Stearoyllipoteichoic acid (n=24), linked, D-alanine substituted | cytosol | - | - | -
stearoyl-lipoteichoic acid synthesis (n=24), linked, glucose substituted | 24 UDP-glucose + Stearoyllipoteichoic acid (n=24), linked, unsubstituted => 24 UDP + Stearoyllipoteichoic acid (n=24), linked, glucose substituted | cytosol | 2.4.1.52 | - | -
Adenosine 3',5'-bisphosphate 3'-phosphohydrolase | H2O + Adenosine 3-5-bisphosphate => Phosphate + AMP | cytosol | 3.1.3.7 | - | -
Lysophospholipase L1 (2-acylglycerophosphoglycerol, n-C18:0) (periplasm) | H+ + ocdca + Glycerophosphoglycerol => H2O + 1-Acyl-sn-glycero-3-phosphoglycerol octadecanoyl | cytosol | 3.1.1.5 | - | -
Phospholipase A2 (phosphatidylglycerol, n-C18:0) (periplasm) | H+ + ocdca + 1-Acyl-sn-glycero-3-phosphoglycerol octadecanoyl => H2O + Phosphatidylglycerol dioctadecanoyl | cytosol | 3.1.1.4 | - | -
stearoyl-cardiolipin synthase | 2 Phosphatidylglycerol dioctadecanoyl => Glycerol + Stearoylcardiolipin (B. subtilis) | cytosol | - | - | -
Lysophospholipase L2 (2-acylglycerophosphoethanolamine, n-C18:0) | H+ + Glycerophosphoethanolamine + ocdca => H2O + 2-Acyl-sn-glycero-3-phosphoethanolamine (n-C18:0) | cytosol | 3.1.1.5 | - | -
Phospholipase A1 (phosphatidylethanolamine, n-C18:0) (periplasm) | H+ + ocdca + 2-Acyl-sn-glycero-3-phosphoethanolamine (n-C18:0) => H2O + phosphatidylethanolamine dioctadecanoyl | cytosol | 3.1.1.32 | - | -
2-octaprenylphenol hydroxylase | O2 + 2 2-Octaprenylphenol => 2 2-Octaprenyl-6-hydroxyphenol | cytosol | - | - | -
isoheptadecanoyl-UDP-glucosyltransferase (monoglucosyl) | UDP-glucose + 1,2-Diisoheptadecanoyl-sn-glycerol => UDP + Monoglucosyl-1,2 diisoheptadecanoylglycerol | cytosol | - | - | -
isoheptadecanoyl-UDP-glucosyltransferase (diglucosyl) | UDP-glucose + Monoglucosyl-1,2 diisoheptadecanoylglycerol => UDP + Diglucosyl-1,2 diisoheptadecanoylglycerol | cytosol | - | - | -
isoheptadecanoyl-lipoteichoic acid synthesis (n=24), linked, unsubstituted | 24 CDPglycerol + Diglucosyl-1,2 diisoheptadecanoylglycerol <=> 24 CMP + 24 H+ + Isoheptadecanoyllipoteichoic acid (n=24), linked, unsubstituted | cytosol | 2.7.8.12 | 1423802_._3_._peg_._1292 or 1423802_._3_._peg_._1293 or 1423802_._3_._peg_._556 or 1423802_._3_._peg_._557 | -
isoheptadecanoyl-lipoteichoic acid synthesis (n=24), linked, glucose substituted | 24 UDP-glucose + Isoheptadecanoyllipoteichoic acid (n=24), linked, unsubstituted => 24 UDP + Isoheptadecanoyllipoteichoic acid (n=24), linked, glucose substituted | cytosol | 2.4.1.52 | - | -
isoheptadecanoyl-lipoteichoic acid synthesis (n=24), linked, N-acetylglucosamine substituted | 24 UDP-N-acetylglucosamine + Isoheptadecanoyllipoteichoic acid (n=24), linked, unsubstituted => 24 UDP + Isoheptadecanoyllipoteichoic acid (n=24), linked, N-acetyl-D-glucosamine | cytosol | 2.7.8.- | - | -
isoheptadecanoyl-lipoteichoic acid synthesis (n=24), unlinked, D-alanine substituted | 24 ATP + 24 D-Alanine + Isoheptadecanoyllipoteichoic acid (n=24), linked, unsubstituted => 24 PPi + 24 AMP + 48 H+ + Isoheptadecanoyllipoteichoic acid (n=24), linked, D-alanine substituted | cytosol | - | - | -
trans-hexaprenyltranstransferase | Isopentenyldiphosphate + all-trans-Hexaprenyl diphosphate => PPi + H+ + all-trans-Heptaprenyl diphosphate | cytosol | 2.5.1.-, 2.5.1.30 | - | -
rxn12008 | Isopentenyldiphosphate + all-trans-Heptaprenyl diphosphate => PPi + H+ + Farnesylfarnesylgeraniol | cytosol | 2.5.1.- | - | -
anteisoheptadecanoyl-UDP-glucosyltransferase (monoglucosyl) | UDP-glucose + 1,2-Dianteisoheptadecanoyl-sn-glycerol => UDP + Monoglucosyl-1,2 dianteisoheptadecanoylglycerol | cytosol | - | - | -
anteisoheptadecanoyl-UDP-glucosyltransferase (diglucosyl) | UDP-glucose + Monoglucosyl-1,2 dianteisoheptadecanoylglycerol => UDP + Diglucosyl-1,2 dianteisoheptadecanoylglycerol | cytosol | - | - | -
anteisoheptadecanoyl-lipoteichoic acid synthesis (n=24), linked, unsubstituted | 24 CDPglycerol + Diglucosyl-1,2 dianteisoheptadecanoylglycerol <=> 24 CMP + 24 H+ + Anteisoheptadecanoyllipoteichoic acid (n=24), linked, unsubstituted | cytosol | 2.7.8.12 | 1423802_._3_._peg_._1292 or 1423802_._3_._peg_._1293 or 1423802_._3_._peg_._556 or 1423802_._3_._peg_._557 | -
anteisoheptadecanoyl-lipoteichoic acid synthesis (n=24), linked, N-acetylglucosamine substituted | 24 UDP-N-acetylglucosamine + Anteisoheptadecanoyllipoteichoic acid (n=24), linked, unsubstituted => 24 UDP + Anteisoheptadecanoyllipoteichoic acid (n=24), linked, N-acetyl-D-glucosamine | cytosol | 2.7.8.- | - | -
anteisoheptadecanoyl-lipoteichoic acid synthesis (n=24), linked, glucose substituted | 24 UDP-glucose + Anteisoheptadecanoyllipoteichoic acid (n=24), linked, unsubstituted => 24 UDP + Anteisoheptadecanoyllipoteichoic acid (n=24), linked, glucose substituted | cytosol | 2.4.1.52 | - | -
anteisoheptadecanoyl-lipoteichoic acid synthesis (n=24), unlinked, D-alanine substituted | 24 ATP + 24 D-Alanine + Anteisoheptadecanoyllipoteichoic acid (n=24), linked, unsubstituted => 24 PPi + 24 AMP + 48 H+ + Anteisoheptadecanoyllipoteichoic acid (n=24), linked, D-alanine substituted | cytosol | - | - | -
TECA4S | H2O + 30 UDP-glucose + 30 UDP-N-acetyl-D-galactosamine => 30 UDP + 30 H+ + 30 UMP + tcam | cytosol | - | - | -
NADH dehydrogenase (menaquinone-8 & 0 protons) | NADH + H+ + Menaquinone 8 => NAD + Menaquinol 8 | cytosol | 1.6.5.3 | 1423802_._3_._peg_._1951 | -
L-Lactate dehydrogenase (menaquinone) | L-Lactate + Menaquinone 8 => Pyruvate + Menaquinol 8 | cytosol | 1.1.2.3 | 1423802_._3_._peg_._2116 | -
7-methyl-octanoyl-ACP:malonyl-[acyl-carrier-protein] C-acyltransferase (decarboxylating) | Malonyl-acyl-carrierprotein- + 7-methyl-octanoyl-ACP => CO2 + ACP + 9-methyl-3-oxo-decanoyl-ACP | cytosol | 2.3.1.0 | - | -
3-methylbutanoyl-CoA:[acyl-carrier-protein] transferase | Isovaleryl-CoA + ACP => CoA + H+ + isovaleryl-ACP | cytosol | 2.3.1.0 | - | -
3-methylbutanoyl-ACP:malonyl-[acyl-carrier-protein] C-acyltransferase (decarboxylating) | Malonyl-acyl-carrierprotein- + isovaleryl-ACP => CO2 + ACP + 5-methyl-3-oxo-hexanoyl-ACP | cytosol | 2.3.1.0 | - | -
Fatty acid biosynthesis (n-C18:0) | 8 H2O + 16 NADP + 7 CO2 + 7 ACP + Octadecanoyl-ACP => 16 NADPH + 15 H+ + Acetoacetyl-ACP + 7 Malonyl-acyl-carrierprotein- | cytosol | - | - | -
5-methyl-hexanoyl-ACP:malonyl-[acyl-carrier-protein] C-acyltransferase (decarboxylating) | Malonyl-acyl-carrierprotein- + 5-methyl-hexanoyl-ACP => CO2 + ACP + 7-methyl-3-oxo-octanoyl-ACP | cytosol | 2.3.1.0 | - | -
2-methylbutanoyl-CoA:[acyl-carrier-protein] transferase | 2-Methylbutyryl-CoA + ACP => CoA + H+ + 2-methylbutyryl-ACP | cytosol | 2.3.1.0 | - | -
4-methyl-3-oxo-hexanoyl-ACP:malonyl-[acyl-carrier-protein] C-acyltransferase (decarboxylating) | Malonyl-acyl-carrierprotein- + 2-methylbutyryl-ACP => CO2 + ACP + 4-methyl-3-oxo-hexanoyl-ACP | cytosol | 2.3.1.0 | - | -
4-methyl-3-oxo-hexanoyl-ACP:NADP+ oxidoreductase | NADPH + H+ + 4-methyl-3-oxo-hexanoyl-ACP => NADP + 4-methyl-3-hydroxy-hexanoyl-ACP | cytosol | 1.1.1.0 | - | -
4-methyl-3-hydroxy-hexanoyl-ACP hydro-lyase | 4-methyl-3-hydroxy-hexanoyl-ACP => H2O + 4-methyl-trans-hex-2-enoyl-ACP | cytosol | 4.2.1.0 | - | -
4-methyl-trans-hex-2-enoyl-ACP:NADP+ oxidoreductase (A-specific) | NADPH + H+ + 4-methyl-trans-hex-2-enoyl-ACP => NADP + 4-methyl-hexanoyl-ACP | cytosol | 1.3.1.0 | - | -
4-methyl-hexanoyl-ACP:malonyl-[acyl-carrier-protein] C-acyltransferase (decarboxylating) | Malonyl-acyl-carrierprotein- + 4-methyl-hexanoyl-ACP => CO2 + ACP + 6-methyl-3-oxo-octanoyl-ACP | cytosol | 2.3.1.0 | - | -
6-methyl-3-oxo-octanoyl-ACP:NADP+ oxidoreductase | NADPH + H+ + 6-methyl-3-oxo-octanoyl-ACP => NADP + 6-methyl-3-hydroxy-octanoyl-ACP | cytosol | 1.1.1.0 | - | -
6-methyl-3-hydroxy-octanoyl-ACP hydro-lyase | 6-methyl-3-hydroxy-octanoyl-ACP => H2O + 6-methyl-trans-oct-2-enoyl-ACP | cytosol | 4.2.1.0 | - | -
6-methyl-trans-oct-2-enoyl-ACP:NADP+ oxidoreductase (A-specific) | NADPH + H+ + 6-methyl-trans-oct-2-enoyl-ACP => NADP + 6-methyl-octanoyl-ACP | cytosol | 1.3.1.0 | - | -
6-methyl-octanoyl-ACP:malonyl-[acyl-carrier-protein] C-acyltransferase (decarboxylating) | Malonyl-acyl-carrierprotein- + 6-methyl-octanoyl-ACP => CO2 + ACP + 8-methyl-3-oxo-decanoyl-ACP | cytosol | 2.3.1.0 | - | -
8-methyl-3-oxo-decanoyl-ACP:NADP+ oxidoreductase | NADPH + H+ + 8-methyl-3-oxo-decanoyl-ACP => NADP + 8-methyl-3-hydroxy-decanoyl-ACP | cytosol | 1.1.1.0 | - | -
8-methyl-3-hydroxy-decanoyl-ACP hydro-lyase | 8-methyl-3-hydroxy-decanoyl-ACP => H2O + 8-methyl-trans-dec-2-enoyl-ACP | cytosol | 4.2.1.0 | - | -
8-methyl-trans-dec-2-enoyl-ACP:NADP+ oxidoreductase (A-specific) | NADPH + H+ + 8-methyl-trans-dec-2-enoyl-ACP => NADP + 8-methyl-decanoyl-ACP | cytosol | 1.3.1.0 | - | -
8-methyl-decanoyl-ACP:malonyl-[acyl-carrier-protein] C-acyltransferase (decarboxylating) | Malonyl-acyl-carrierprotein- + 8-methyl-decanoyl-ACP => CO2 + ACP + 10-methyl-3-oxo-dodecanoyl-ACP | cytosol | 2.3.1.0 | - | -
10-methyl-3-oxo-dodecanoyl-ACP:NADP+ oxidoreductase | NADPH + H+ + 10-methyl-3-oxo-dodecanoyl-ACP => NADP + 10-methyl-3-hydroxy-dodecanoyl-ACP | cytosol | 1.1.1.0 | - | -
10-methyl-3-hydroxy-dodecanoyl-ACP hydro-lyase | 10-methyl-3-hydroxy-dodecanoyl-ACP => H2O + 10-methyl-trans-dodec-2-enoyl-ACP | cytosol | 4.2.1.0 | - | -
10-methyl-trans-dodec-2-enoyl-ACP:NADP+ oxidoreductase (A-specific) | NADPH + H+ + 10-methyl-trans-dodec-2-enoyl-ACP => NADP + 10-methyl-dodecanoyl-ACP | cytosol | 1.3.1.0 | - | -
10-methyl-dodecanoyl-ACP:malonyl-[acyl-carrier-protein] C-acyltransferase (decarboxylating) | Malonyl-acyl-carrierprotein- + 10-methyl-dodecanoyl-ACP => CO2 + ACP + 12-methyl-3-oxo-tetra-decanoyl-ACP | cytosol | 2.3.1.0 | - | -
12-methyl-3-oxo-tetra-decanoyl-ACP:NADP+ oxidoreductase | NADPH + H+ + 12-methyl-3-oxo-tetra-decanoyl-ACP => NADP + 12-methyl-3-hydroxy-tetra-decanoyl-ACP | cytosol | 1.1.1.0 | - | -
12-methyl-3-hydroxy-tetra-decanoyl-ACP hydro-lyase | 12-methyl-3-hydroxy-tetra-decanoyl-ACP => H2O + 12-methyl-trans-tetra-dec-2-enoyl-ACP | cytosol | 4.2.1.0 | - | -
12-methyl-trans-tetra-dec-2-enoyl-ACP:NADP+ oxidoreductase (A-specific) | NADPH + H+ + 12-methyl-trans-tetra-dec-2-enoyl-ACP => NADP + 12-methyl-tetra-decanoyl-ACP | cytosol | 1.3.1.0 | - | -
12-methyl-tetra-decanoyl-ACP:malonyl-[acyl-carrier-protein] C-acyltransferase (decarboxylating) | Malonyl-acyl-carrierprotein- + 12-methyl-tetra-decanoyl-ACP => CO2 + ACP + 14-methyl-3-oxo-hexa-decanoyl-ACP | cytosol | 2.3.1.0 | - | -
14-methyl-3-oxo-hexa-decanoyl-ACP:NADP+ oxidoreductase | NADPH + H+ + 14-methyl-3-oxo-hexa-decanoyl-ACP => NADP + 14-methyl-3-hydroxy-hexa-decanoyl-ACP | cytosol | 1.1.1.0 | - | -
14-methyl-3-hydroxy-hexa-decanoyl-ACP hydro-lyase | 14-methyl-3-hydroxy-hexa-decanoyl-ACP => H2O + 14-methyl-trans-hexa-dec-2-enoyl-ACP | cytosol | 4.2.1.0 | - | -
14-methyl-trans-hexa-dec-2-enoyl-ACP:NADP+ oxidoreductase (A-specific) | NADPH + H+ + 14-methyl-trans-hexa-dec-2-enoyl-ACP => NADP + 14-methyl-hexa-decanoyl-ACP | cytosol | 1.3.1.0 | - | -
14-methyl-hexa-decanoyl-ACP:[acyl-carrier-protein] transferase | CoA + 2 H+ + 14-methyl-hexa-decanoyl-ACP => fa12coa + ACP | cytosol | 2.3.1.0 | - | -
7-methyl-3-oxo-octanoyl-ACP:NADP+ oxidoreductase | NADPH + H+ + 7-methyl-3-oxo-octanoyl-ACP => NADP + 7-methyl-3-hydroxy-octanoyl-ACP | cytosol | 1.1.1.0 | - | -
7-methyl-3-hydroxy-octanoyl-ACP hydro-lyase | 7-methyl-3-hydroxy-octanoyl-ACP => H2O + 7-methyl-trans-oct-2-enoyl-ACP | cytosol | 4.2.1.0 | - | -
7-methyl-trans-oct-2-enoyl-ACP:NADP+ oxidoreductase (A-specific) | NADPH + H+ + 7-methyl-trans-oct-2-enoyl-ACP => NADP + 7-methyl-octanoyl-ACP | cytosol | 1.3.1.0 | - | -
9-methyl-decanoyl-ACP:malonyl-[acyl-carrier-protein] C-acyltransferase (decarboxylating) | Malonyl-acyl-carrierprotein- + 9-methyl-decanoyl-ACP => CO2 + ACP + 11-methyl-3-oxo-dodecanoyl-ACP | cytosol | 2.3.1.0 | - | -
11-methyl-3-oxo-dodecanoyl-ACP:NADP+ oxidoreductase | NADPH + H+ + 11-methyl-3-oxo-dodecanoyl-ACP => NADP + 11-methyl-3-hydroxy-dodecanoyl-ACP | cytosol | 1.1.1.0 | - | -
11-methyl-3-hydroxy-dodecanoyl-ACP hydro-lyase | 11-methyl-3-hydroxy-dodecanoyl-ACP => H2O + 11-methyl-trans-dodec-2-enoyl-ACP | cytosol | 4.2.1.0 | - | -
11-methyl-trans-dodec-2-enoyl-ACP:NADP+ oxidoreductase (A-specific) | NADPH + H+ + 11-methyl-trans-dodec-2-enoyl-ACP => NADP + 11-methyl-dodecanoyl-ACP | cytosol | 1.3.1.0 | - | -
11-methyl-dodecanoyl-ACP:malonyl-[acyl-carrier-protein] C-acyltransferase (decarboxylating) | Malonyl-acyl-carrierprotein- + 11-methyl-dodecanoyl-ACP => CO2 + ACP + 13-methyl-3-oxo-tetra-decanoyl-ACP | cytosol | 2.3.1.0 | - | -
13-methyl-3-oxo-tetra-decanoyl-ACP:NADP+ oxidoreductase | NADPH + H+ + 13-methyl-3-oxo-tetra-decanoyl-ACP => NADP + 13-methyl-3-hydroxy-tetra-decanoyl-ACP | cytosol | 1.1.1.0 | - | -
13-methyl-3-hydroxy-tetra-decanoyl-ACP hydro-lyase | 13-methyl-3-hydroxy-tetra-decanoyl-ACP => H2O + 13-methyl-trans-tetra-dec-2-enoyl-ACP | cytosol | 4.2.1.0 | - | -
13-methyl-trans-tetra-dec-2-enoyl-ACP:NAD+ oxidoreductase (A-specific) | NADH + H+ + 13-methyl-trans-tetra-dec-2-enoyl-ACP => NAD + 13-methyl-tetra-decanoyl-ACP | cytosol | 1.3.1.0 | - | -
13-methyl-tetra-decanoyl-ACP:malonyl-[acyl-carrier-protein] C-acyltransferase (decarboxylating) | Malonyl-acyl-carrierprotein- + 13-methyl-tetra-decanoyl-ACP => CO2 + ACP + 15-methyl-3-oxo-hexa-decanoyl-ACP | cytosol | 2.3.1.0 | - | -
15-methyl-3-oxo-hexa-decanoyl-ACP:NADP+ oxidoreductase | NADPH + H+ + 15-methyl-3-oxo-hexa-decanoyl-ACP => NADP + 15-methyl-3-hydroxy-hexa-decanoyl-ACP | cytosol | 1.1.1.0 | - | -
15-methyl-3-hydroxy-hexa-decanoyl-ACP hydro-lyase | 15-methyl-3-hydroxy-hexa-decanoyl-ACP => H2O + 15-methyl-trans-hexa-dec-2-enoyl-ACP | cytosol | 4.2.1.0 | - | -
15-methyl-trans-hexa-dec-2-enoyl-ACP:NADP+ oxidoreductase (A-specific) | NADPH + H+ + 15-methyl-trans-hexa-dec-2-enoyl-ACP => NADP + 15-methyl-hexa-decanoyl-ACP | cytosol | 1.3.1.0 | - | -
15-methyl-hexa-decanoyl-ACP:[acyl-carrier-protein] transferase | CoA + 2 H+ + 15-methyl-hexa-decanoyl-ACP => fa11coa + ACP | cytosol | 2.3.1.0 | - | -
5-methyl-3-oxo-hexanoyl-ACP:NADP+ oxidoreductase | NADPH + H+ + 5-methyl-3-oxo-hexanoyl-ACP => NADP + 5-methyl-3-hydroxy-hexanoyl-ACP | cytosol | 1.1.1.0 | - | -
5-methyl-3-hydroxy-hexanoyl-ACP hydro-lyase | 5-methyl-3-hydroxy-hexanoyl-ACP => H2O + 5-methyl-trans-hex-2-enoyl-ACP | cytosol | 4.2.1.0 | - | -
5-methyl-trans-hex-2-enoyl-ACP:NADP+ oxidoreductase (A-specific) | NADPH + H+ + 5-methyl-trans-hex-2-enoyl-ACP => NADP + 5-methyl-hexanoyl-ACP | cytosol | 1.3.1.0 | - | -
9-methyl-3-oxo-decanoyl-ACP:NADP+ oxidoreductase | NADPH + H+ + 9-methyl-3-oxo-decanoyl-ACP => NADP + 9-methyl-3-hydroxy-decanoyl-ACP | cytosol | 1.1.1.0 | - | -
9-methyl-3-hydroxy-decanoyl-ACP hydro-lyase | 9-methyl-3-hydroxy-decanoyl-ACP => H2O + 9-methyl-trans-dec-2-enoyl-ACP | cytosol | 4.2.1.0 | - | -
9-methyl-trans-dec-2-enoyl-ACP:NADP+ oxidoreductase (A-specific) | NADPH + H+ + 9-methyl-trans-dec-2-enoyl-ACP => NADP + 9-methyl-decanoyl-ACP | cytosol | 1.3.1.0 | - | -
1,4-dihydroxy-2-naphthoate octaprenyltransferase | NADH + CO2 + PPi + H+ + 2dmmq7 => NAD + 1-4-Dihydroxy-2-naphthoate + all-trans-Heptaprenyl diphosphate | cytosol | - | - | -
precorrin-6Y C5,15-methyltransferase (decarboxylating) | CO2 + 2 S-Adenosyl-homocysteine + H+ + Cobalt-precorrin 8 => 2 S-Adenosyl-L-methionine + Cobalt-precorrin 6B | cytosol | 2.1.1.132 | - | -
S-adenosylmethione:2-demethylmenaquinone methyltransferase | S-Adenosyl-L-methionine + 2-Demethylmenaquinone 8 => S-Adenosyl-homocysteine + H+ + Menaquinone 8 | cytosol | - | - | -
S-adenosylmethione:2-demthylmenaquinone methyltransferase (menaquinone 7) | S-Adenosyl-homocysteine + H+ + Menaquinone 7 => S-Adenosyl-L-methionine + 2dmmq7 | cytosol | - | - | -
Cobalt-precorrin-2 C(20)-methyltransferase | S-Adenosyl-homocysteine + Cobalt-precorrin 3 => S-Adenosyl-L-methionine + 2 H+ + Cobalt-precorrin 2 | cytosol | 2.1.1.151 | - | -
precorrin-5 C1-methyltransferase | S-Adenosyl-homocysteine + H+ + Acetaldehyde + Cobalt-precorrin 6 => H2O + S-Adenosyl-L-methionine + Cobalt-precorrin 5 | cytosol | 2.1.1.- | - | -